Cysteine and methionine metabolism in Saccharomyces cerevisiae S288C
Subsystem of sboModelWorkspacePostProteins (franciscozorrilla/Chalmers-iGEM2018), a genome-scale metabolic model of Saccharomyces cerevisiae S288C. It holds 50 reactions and 39 genes.

1. 2,3-diketo-5-methylthio-1-phosphopentane degradation reaction, EC 1.13.11.54, 3.1.3.77
   5-(methylsulfanyl)-2,3-dioxopentyl phosphate + 3 H2O -> 4-methylthio-2-oxobutanoate + formate + 6 H+ + phosphate  (cytoplasm)
   Genes: UTR4 [YEL038W] and ADI1 [YMR009W]

2. 2-oxo-4-methyl-3-carboxypentanoate decarboxylation, EC 2.6.1.42
   (2S)-2-isopropyl-3-oxosuccinate + H+ -> 4-methyl-2-oxopentanoate + carbon dioxide  (cytoplasm)
   Genes: BAT2 [YJR148W]

3. leucine transaminase, EC 2.6.1.42
   2-oxoglutarate + L-leucine <-> 4-methyl-2-oxopentanoate + L-glutamate  (cytoplasm)
   Genes: BAT2 [YJR148W]

4. 2-aminoadipate transaminase, EC 2.6.1.39, 2.6.1.57, 2.6.1.7
   2-oxoadipic acid + L-glutamate <-> 2-oxoglutarate + L-2-aminoadipate  (cytoplasm)
   Genes: YER152C or ARO8 [YGL202W] or BNA3 [YJL060W]

5. aspartate transaminase, EC 2.6.1.1
   2-oxoglutarate + L-aspartate <-> L-glutamate + oxaloacetate  (cytoplasm)
   Genes: AAT2 [YLR027C]

6. gamma-glutamylcysteine synthetase, EC 6.3.2.2
   ATP + L-cysteine + L-glutamate -> ADP + H+ + L-gamma-glutamyl-L-cysteine + phosphate  (cytoplasm)
   Genes: GSH1 [YJL101C]

7. glutathione synthetase, EC 6.3.2.3
   ATP + L-gamma-glutamyl-L-cysteine + L-glycine -> ADP + glutathione + H+ + phosphate  (cytoplasm)
   Genes: GSH2 [YOL049W]

8. isoleucine transaminase, EC 2.6.1.42
   2-oxoglutarate + L-isoleucine <-> (S)-3-methyl-2-oxopentanoate + L-glutamate  (cytoplasm)
   Genes: BAT2 [YJR148W]

9. phenylalanine transaminase, EC 2.6.1.39, 2.6.1.57
   2-oxoglutarate + L-phenylalanine <-> keto-phenylpyruvate + L-glutamate  (cytoplasm)
   Genes: ARO8 [YGL202W]

10. tyrosine transaminase, EC 2.6.1.39, 2.6.1.57
   3-(4-hydroxyphenyl)pyruvate + L-glutamate <-> 2-oxoglutarate + L-tyrosine  (cytoplasm)
   Genes: ARO8 [YGL202W]

11. L-erythro-4-hydroxyglutamate:2-oxoglutarate aminotransferase, EC 2.6.1.1
   2-oxoglutarate + erythro-4-hydroxy-L-glutamic acid -> 4-hydroxy-2-oxoglutarate + L-glutamate  (cytoplasm)
   Genes: AAT2 [YLR027C]

12. valine transaminase, EC 2.6.1.42
   2-oxoglutarate + L-valine <-> 3-methyl-2-oxobutanoate + L-glutamate  (cytoplasm)
   Genes: BAT2 [YJR148W]

13. tryptophan transaminase, EC 2.6.1.39, 2.6.1.57
   2-oxoglutarate + L-tryptophan -> indole-3-pyruvate + L-glutamate  (cytoplasm)
   Genes: ARO8 [YGL202W]

14. malate dehydrogenase, cytoplasmic, EC 1.1.1.37
   (S)-malate + NAD <-> H+ + NADH + oxaloacetate  (cytoplasm)
   Genes: MDH2 [YOL126C]

15. 2-oxo-4-methyl-3-carboxypentanoate decarboxylation, EC 2.6.1.42
   (2S)-2-isopropyl-3-oxosuccinate + H+ -> 4-methyl-2-oxopentanoate + carbon dioxide  (mitochondrion)
   Genes: BAT1 [YHR208W]

16. leucine transaminase, EC 2.6.1.42
   2-oxoglutarate + L-leucine <-> 4-methyl-2-oxopentanoate + L-glutamate  (mitochondrion)
   Genes: BAT1 [YHR208W]

17. aspartate transaminase, EC 2.6.1.1
   L-glutamate + oxaloacetate -> 2-oxoglutarate + L-aspartate  (mitochondrion)
   Genes: AAT1 [YKL106W]

18. isoleucine transaminase, EC 2.6.1.42
   2-oxoglutarate + L-isoleucine <-> (S)-3-methyl-2-oxopentanoate + L-glutamate  (mitochondrion)
   Genes: BAT1 [YHR208W]

19. valine transaminase, mitochondiral, EC 2.6.1.42
   2-oxoglutarate + L-valine <-> 3-methyl-2-oxobutanoate + L-glutamate  (mitochondrion)
   Genes: BAT1 [YHR208W]

20. L-erythro-4-hydroxyglutamate:2-oxoglutarate aminotransferase, EC 2.6.1.1
   2-oxoglutarate + erythro-4-hydroxy-L-glutamic acid -> 4-hydroxy-2-oxoglutarate + L-glutamate  (mitochondrion)
   Genes: AAT1 [YKL106W]

21. aspartate kinase, EC 2.7.2.4
   ATP + L-aspartate -> 4-phospho-L-aspartate + ADP  (cytoplasm)
   Genes: HOM3 [YER052C]

22. aspartate-semialdehyde dehydrogenase, EC 1.2.1.11
   4-phospho-L-aspartate + H+ + NADPH -> L-aspartate 4-semialdehyde + NADP(+) + phosphate  (cytoplasm)
   Genes: HOM2 [YDR158W]

23. homoserine dehydrogenase (NADH), EC 1.1.1.3
   H+ + L-aspartate 4-semialdehyde + NADH -> L-homoserine + NAD  (cytoplasm)
   Genes: HOM6 [YJR139C]

24. homoserine O-trans-acetylase, EC 2.3.1.31
   acetyl-CoA + L-homoserine -> coenzyme A + O-acetyl-L-homoserine  (cytoplasm)
   Genes: MET2 [YNL277W]

25. cystathionine gamma-synthase, EC 2.5.1.48
   L-cysteine + O-acetyl-L-homoserine -> acetate + H+ + L-cystathionine  (cytoplasm)
   Genes: STR2 [YJR130C]

26. cystathionine b-lyase, EC 4.4.1.8
   H2O + L-cystathionine -> ammonium + L-homocysteine + pyruvate  (cytoplasm)
   Genes: IRC7 [YFR055W] or STR3 [YGL184C]

27. 5-methyltetrahydropteroyltriglutamate-homocysteine S-methyltransferase, EC 2.1.1.14
   5-methyltetrahydropteroyltri-L-glutamic acid + L-homocysteine -> L-methionine + tetrahydropteroyltri-L-glutamic acid  (cytoplasm)
   Genes: MET6 [YER091C]

28. methionine adenosyltransferase, EC 2.5.1.6
   ATP + H2O + L-methionine -> diphosphate + phosphate + S-adenosyl-L-methionine  (cytoplasm)
   Genes: SAM2 [YDR502C] or SAM1 [YLR180W]

29. adenosylmethionine decarboxylase, EC 4.1.1.50
   H+ + S-adenosyl-L-methionine -> carbon dioxide + S-adenosylmethioninamine  (cytoplasm)
   Genes: SPE2 [YOL052C]

30. spermidine synthase, EC 2.5.1.16
   putrescine + S-adenosylmethioninamine -> 5'-S-methyl-5'-thioadenosine + H+ + spermidine  (cytoplasm)
   Genes: SPE3 [YPR069C]

31. 5'-methylthioadenosine phosphorylase, EC 2.4.2.28
   5'-S-methyl-5'-thioadenosine + phosphate -> adenine + S-methyl-5-thio-alpha-D-ribose 1-phosphate  (cytoplasm)
   Genes: MEU1 [YLR017W]

32. spermine synthase, EC 2.5.1.22
   S-adenosylmethioninamine + spermidine -> 5'-S-methyl-5'-thioadenosine + H+ + spermine  (cytoplasm)
   Genes: SPE4 [YLR146C]

33. homocysteine S-methyltransferase, EC 2.1.1.10
   L-homocysteine + S-adenosyl-L-methionine -> H+ + L-methionine + S-adenosyl-L-homocysteine  (cytoplasm)
   Genes: MHT1 [YLL062C] or SAM4 [YPL273W]

34. adenosylhomocysteinase, EC 3.3.1.1
   H2O + S-adenosyl-L-homocysteine -> adenosine + L-homocysteine  (cytoplasm)
   Genes: SAH1 [YER043C]

35. cystathionine beta-synthase, EC 4.2.1.22
   L-homocysteine + L-serine -> H2O + L-cystathionine  (cytoplasm)
   Genes: CYS4 [YGR155W]

36. cystathionine g-lyase, EC 4.4.1.1
   H2O + L-cystathionine -> 2-oxobutanoate + ammonium + L-cysteine  (cytoplasm)
   Genes: CYS3 [YAL012W]

37. O-succinylhomoserine lyase (L-cysteine), EC 4.4.1.1
   L-cysteine + O-succinyl-L-homoserine <-> H+ + L-cystathionine + succinate  (cytoplasm)
   Genes: HSU1 [YLL058W] or YML082W or CYS3 [YAL012W]

38. methionine synthase, EC 2.1.1.14
   5-methyltetrahydrofolate + L-homocysteine -> H+ + L-methionine + THF  (cytoplasm)
   Genes: MET6 [YER091C]

39. O-acetylhomoserine (thiol)-lyase, EC 2.5.1.47, 2.5.1.49
   methanethiol + O-acetyl-L-homoserine -> acetate + H+ + L-methionine  (cytoplasm)
   Genes: MET17 [YLR303W]

40. O-acetylhomoserine (thiol)-lyase, EC 2.5.1.47, 2.5.1.49
   hydrogen sulfide + O-acetyl-L-homoserine -> acetate + H+ + L-homocysteine  (cytoplasm)
   Genes: MET17 [YLR303W]

41. homoserine dehydrogenase (NADP), EC 1.1.1.3
   H+ + L-aspartate 4-semialdehyde + NADPH -> L-homoserine + NADP(+)  (cytoplasm)
   Genes: HOM6 [YJR139C]

42. cysteine synthase, EC 2.5.1.47, 2.5.1.49
   hydrogen sulfide + O-acetyl-L-serine -> acetate + H+ + L-cysteine  (cytoplasm)
   Genes: MET17 [YLR303W]

43. L-serine deaminase, EC 4.3.1.17, 4.3.1.19
   L-serine -> ammonium + pyruvate  (cytoplasm)
   Genes: CHA1 [YCL064C]

44. L-threonine deaminase, EC 4.3.1.17, 4.3.1.19
   L-threonine -> 2-oxobutanoate + ammonium  (cytoplasm)
   Genes: CHA1 [YCL064C]

45. malate dehydrogenase, EC 1.1.1.37
   (S)-malate + NAD <-> H+ + NADH + oxaloacetate  (mitochondrion)
   Genes: MDH1 [YKL085W]

46. malate dehydrogenase, peroxisomal, EC 1.1.1.37
   (S)-malate + NAD <-> H+ + NADH + oxaloacetate  (peroxisome)
   Genes: MDH3 [YDL078C]

47. aspartate transaminase, EC 2.6.1.1
   2-oxoglutarate + L-aspartate <-> L-glutamate + oxaloacetate  (peroxisome)
   Genes: AAT2 [YLR027C]

48. tyrosine transaminase, EC 2.6.1.1
   3-(4-hydroxyphenyl)pyruvate + L-glutamate -> 2-oxoglutarate + L-tyrosine  (peroxisome)
   Genes: AAT2 [YLR027C]

49. L-erythro-4-hydroxyglutamate:2-oxoglutarate aminotransferase, EC 2.6.1.1
   2-oxoglutarate + erythro-4-hydroxy-L-glutamic acid -> 4-hydroxy-2-oxoglutarate + L-glutamate  (peroxisome)
   Genes: AAT2 [YLR027C]

50. purine-nucleoside phosphorylase, EC 2.4.2.1, 2.4.2.28, 3.2.2.3
   nicotinamide ribose + phosphate -> alpha-D-ribose 1-phosphate(2-) + H+ + nicotinamide  (cytoplasm)
   Genes: URH1 [YDR400W] and MEU1 [YLR017W] and PNP1 [YLR209C]